One subsystem of Thalassiosira pseudonana CCMP 1335, acclimated to 200 umol photons m-2 s-1 (jzavorskas/GCB_Diatom), a genome-scale metabolic model of Thalassiosira pseudonana: 17 reactions and 15 genes.

reaction | equation | compartment | EC | gene rule | PMID
4-amino-2-methyl-5-phosphomethylpyrimidine synthetase | S-Adenosyl-L-methionine + 5-Amino-1-(5-phospho-D-ribosyl)imidazole -> 2 H+ + Carbon monoxide + L-Methionine + 5-Deoxyadenosine + Formate + 4-Amino-2-methyl-5-phosphomethylpyrimidine | plastid | 4.1.99.17 | G_Thaps3a_41733 [Thaps3a_41733] | -
Phosphomethylpyrimidine kinase | ATP + 4-Amino-2-methyl-5-phosphomethylpyrimidine -> ADP + 2-Methyl-4-amino-5-hydroxymethylpyrimidine diphosphate | plastid | 2.7.4.7 | G_Thaps3a_262963 [Thaps3a_262963] | -
Thiamine-phosphate diphosphorylase | 2 H+ + 2-Methyl-4-amino-5-hydroxymethylpyrimidine diphosphate + 4-Methyl-5-[2-(phosphonooxy)ethyl]-1,3-thiazole-2-carboxylate -> Diphosphate + CO2 + Thiamin monophosphate | plastid | 2.5.1.3 | G_Thaps3a_262963 [Thaps3a_262963] | -
Thiamine-phosphate phosphohydrolase | H2O + Thiamin monophosphate -> Phosphate + Thiamine | plastid | 3.1.3.2 | G_Thaps3a_9168 [Thaps3a_9168] or G_Thaps3a_20708 [Thaps3a_20708] | -
Glycine oxidase (ThiO) | Oxygen + Glycine -> Hydrogen peroxide + Iminoglycine | plastid | 1.4.3.19 | G_Thaps3a_24156 [Thaps3a_24156] | -
Glycine oxidase | H2O + Iminoglycine -> NH4+ + Glyoxylate | plastid | 1.4.3.19 | G_Thaps3a_24156 [Thaps3a_24156] | -
1-deoxy-D-xylulose 5-phosphate:thiol sulfurtransferase (ThiG) | 1-Deoxy-D-xylulose 5-phosphate + Iminoglycine + Thiamine biosynthesis intermediate 5 -> H+ + 2 H2O + Thiamine biosynthesis intermediate 1 + 2-[(2R,5Z)-2-Carboxy-4-methylthiazol-5(2H)-ylidene]ethyl phosphate | plastid | 2.8.1.10 | thiG | -
Thiazole tautomerase (TenI) | 2-[(2R,5Z)-2-Carboxy-4-methylthiazol-5(2H)-ylidene]ethyl phosphate -> 4-Methyl-5-[2-(phosphonooxy)ethyl]-1,3-thiazole-2-carboxylate | plastid | 5.3.99.10 | G_Thaps3a_10468 [Thaps3a_10468] | -
ThiS adenylyltransferase sulfur carrier protein | H+ + ATP + Thiamine biosynthesis intermediate 1 -> Diphosphate + Thiamine biosynthesis intermediate 4 | plastid | 2.7.7.73 | G_Thaps3a_23221 [Thaps3a_23221] and thiS | -
Thiamine biosynthesis protein ThiI | NADPH + Thiamine biosynthesis intermediate 4 + Thiamine biosynthesis intermediate 3 -> AMP + NADP+ + Thiamine biosynthesis intermediate 5 + Thiamine biosynthesis intermediate 2 | plastid | 2.7.7.73 | - | -
Cysteine desulfurase | L-Cysteine + Thiamine biosynthesis intermediate 2 -> H+ + L-Alanine + Thiamine biosynthesis intermediate 3 | plastid | 4.4.1.1, 4.4.1.28, 4.4.1.8 | G_Thaps3a_23460 [Thaps3a_23460] | -
Aminopyrimidine aminohydrolase | H2O + 4-Amino-5-aminomethyl-2-methylpyrimidine -> NH4+ + 4-Amino-5-hydroxymethyl-2-methylpyrimidine | cytosol | 3.5.99.2 | G_Thaps3a_4111 [Thaps3a_4111] | -
Thiaminase | ATP + 4-Amino-5-hydroxymethyl-2-methylpyrimidine -> H+ + ADP + 4-Amino-2-methyl-5-phosphomethylpyrimidine | plastid | 2.7.1.49 | G_Thaps3a_262963 [Thaps3a_262963] | -
Thiamine-pyrophosphokinase | ATP + Thiamine -> H+ + AMP + Thiamin diphosphate | cytosol | 2.7.6.2 | G_Thaps3a_22700 [Thaps3a_22700] | -
ADP:thiamin-diphosphate phosphotransferase | ADP + Thiamin diphosphate -> AMP + Thiamin triphosphate | cytosol | 2.7.4.3 | G_Thaps3a_31809 [Thaps3a_31809] | -
Phosphomethylpyrimidine kinase | ATP + 4-Amino-2-methyl-5-phosphomethylpyrimidine -> ADP + 2-Methyl-4-amino-5-hydroxymethylpyrimidine diphosphate | cytosol | 2.7.4.7 | G_Thaps3a_2916 [Thaps3a_2916] | -
Thiamine-triphosphatase | H2O + Thiamin triphosphate -> H+ + Phosphate + Thiamin diphosphate | plastid | 3.6.1.28 | G_Thaps3a_5797 [Thaps3a_5797] | -

Subsystem: Cofactor biosynthesis: Thiamine (B1)